Pyrimidine catabolism in an organism or community that the file does not name
Subsystem of SRR9206367.asm1 (Gibbons-Lab/2021_microbiome_course_data), a genome-scale metabolic model of an organism or community that the file does not name. It holds 5 reactions and 2 genes.
The model file names no subsystems; reactions are grouped by the subsystem or pathway that their identifiers have in BiGG, VMH, KEGG or MetaCyc, so a group may be only a fragment of its pathway.

reaction | equation | compartment | EC | gene rule | PMID
Dihydropyrimidinase (dihydrothymine) | 5,6-Dihydrothymine + H2O -> 3-Ureidoisobutyrate + H+ | cytosol | 3.5.2.2 | k141_1_178 | -
Beta-ureidopropionase (D-3-amino-isobutanoate forming) | 3-Ureidoisobutyrate + H2O + 2 H+ -> D-3-Amino-isobutanoate + CO2 + Ammonium | cytosol | - | - | -
Dihydrouracil dehydrogenase (NADP) | 5,6-dihydrouracil + NADP+ <-> H+ + NADPH + Uracil | cytosol | 1.3.1.2 | k141_1_182 | -
Dihydrothymin dehydrogenase (NADP) | 5,6-Dihydrothymine + NADP+ <-> H+ + NADPH + Thymine | cytosol | 1.3.1.2 | k141_1_182 | -
B-ureidopropionase | N-Carbamoyl-beta-alanine + H2O + 2 H+ -> Beta-Alanine + CO2 + Ammonium | cytosol | 3.5.1.6 | - | -